1287066.3 (emmamglass/PATHGENN): Streptomycin biosynthesis
Organism: Enterococcus faecalis DENG1
7 reactions and 20 genes.
The model file names no subsystems; reactions are grouped by the subsystem or pathway that their identifiers have in BiGG, VMH, KEGG or MetaCyc, so a group may be only a fragment of its pathway.
Identifiers like rgu:A4W93_04245 are KEGG genes, often of other species, which seem to stand in for this genome's matching genes.

1. Hexokinase (rxn34232_c), EC 2.7.1.1, 2.7.1.2
   ATP + D-Glucose <=> ADP + H+ + D-glucose-6-phosphate  (cytosol)
   Genes: rgu:A4W93_04245 or ljo:LJ_0195 or efl:EF62_2940 or bub:BW23_781 or tsh:Tsac_1630 or masw:AM586_23275 or pts:CUJ90_03820 or myl:C3E77_01360 or ptx:ABW99_20025 or aon:DEH84_11885 or rdp:RD2015_3675

2. Myo-Inositol-1(Or 4)-Monophosphatase (rxn28001_c), EC 3.1.3.25
   Inositol 3-phosphate + H2O => Phosphate + L-Inositol  (cytosol)
   Genes: eat:EAT1b_2794 or efa:EF2461

3. myo-Inositol:NAD+ 2-oxidoreductase (rxn00879_c), EC 1.1.1.18
   NAD + L-Inositol <=> 2-Inosose + NADH + H+  (cytosol)
   Genes: efn:DENG_02296 or efn:DENG_02297

4. Dttp:Alpha-D-Glucose-1-Phosphate Thymidylyltransferase (rxn33715_c), EC 2.7.7.24
   Glucose-1-phosphate + TTP <=> PPi + dTDPglucose  (cytosol)
   Genes: efa:EF2194 or xyl:ET495_09035

5. Dtdp-Glucose 4,6-Dehydratase (rxn33182_c), EC 4.2.1.46
   dTDPglucose => dTDP-4-oxo-6-deoxy-D-glucose + H2O  (cytosol)
   Genes: efi:OG1RF_11732

6. dTDP-4-dehydro-6-deoxy-D-glucose 3,5-epimerase (rxn02000_c), EC 5.1.3.13
   dTDP-4-oxo-6-deoxy-D-glucose <=> dTDP-4-oxo-L-rhamnose  (cytosol)
   Genes: efa:EF2193

7. Dtdp-4-Dehydrorhamnose Reductase (rxn32259_c), EC 1.1.1.133
   NADPH + H+ + dTDP-4-oxo-L-rhamnose <=> dTDP-rhamnose + NADP  (cytosol)
   Genes: efl:EF62_2486